Nucleotide interconversion in Bacillus cereus MC67
Subsystem of AGORA2 Bacillus cereus MC67, a genome-scale metabolic model of Bacillus cereus MC67, version 2.01. It holds 79 reactions and 81 genes.

1. 2,3-Cyclic UMP 3-nucleotidohydrolase (23PDE2), EC 3.1.4.16
   2,3-cyclic UMP(1-) + H2O → 3-UMP(2-) + H+  (cytosol)
   Genes: WP_002161669.1 or WP_002160580.1 or II3_RS17625 or II3_RS02745 or II3_RS19975 or WP_002160865.1 or WP_002158345.1 or II3_RS24605
   MetaNetX MNXR34

2. 2,3-Cyclic CMP 3-nucleotidohydrolase (23PDE4), EC 3.1.4.16
   2,3-Cyclic CMP + H2O → 3-cmp + H+  (cytosol)
   Genes: WP_002160865.1 or WP_002158345.1 or II3_RS24605 or II3_RS19975 or II3_RS02745 or II3_RS17625 or WP_002161669.1 or WP_002160580.1
   MetaNetX MNXR35

3. 2,3-Cyclic AMP 3-nucleotidohydrolase (23PDE7), EC 3.1.4.16
   2,3-Cyclic AMP + H2O → 3-AMP(2-) + H+  (cytosol)
   Genes: II3_RS02745 or II3_RS19975 or II3_RS24605 or WP_002158345.1 or WP_002160865.1 or WP_002160580.1 or WP_002161669.1 or II3_RS17625
   MetaNetX MNXR36

4. 2,3-Cyclic GMP 3-nucleotidohydrolase (23PDE9), EC 3.1.4.16
   2,3-Cyclic GMP + H2O → 3-GMP + H+  (cytosol)
   Genes: WP_002161669.1 or WP_002160580.1 or II3_RS17625 or II3_RS19975 or II3_RS02745 or WP_002158345.1 or WP_002160865.1 or II3_RS24605
   MetaNetX MNXR37

5. Adenylate Kinase (ADK1), EC 2.7.4.3
   AMP + ATP ⇌ 2 ADP  (cytosol)
   Genes: 1053219.3.2118_17.peg
   Rhea 12976; KEGG R00127; MetaNetX MNXR95450

6. Adentylate Kinase (GTP) (ADK3), EC 2.7.4.10, 2.7.4.4
   AMP + GTP ⇌ ADP + GDP  (cytosol)
   Genes: 1053219.3.2118_17.peg
   MetaNetX MNXR95452

7. Adenylate Cyclase (ADNCYC), EC 4.6.1.1
   ATP → 3,5-cyclic AMP(1-) + Diphosphate  (cytosol)
   Genes: II3_RS05650 or II3_RS05650
   Rhea 15392; KEGG R00089; MetaNetX MNXR95444

8. ADPribose Diphosphatase (ADPRDP), EC 3.6.1.13
   ADPribose + H2O → AMP + 2 H+ + alpha-D-Ribose 5-phosphate  (cytosol)
   Genes: II3_RS17775 or WP_002158159.1 or WP_002014941.1
   MetaNetX MNXR95480

9. 3, 5-Bisphosphate Nucleotidase (BPNT), EC 3.1.3.7, 3.1.3.97
   H2O + adenosine 3,5-bismonophosphate(4-) → AMP + phosphate  (cytosol)
   Rhea 10043; KEGG R00188; MetaNetX MNXR96321

10. ATPcytidine 5-Phosphotransferase (CYTDK1), EC 2.7.1.213, 2.7.1.48
   ATP + Cytidine → ADP + CMP + H+  (cytosol)
   Genes: II3_RS16305 or (II3_RS22400 or WP_002015274.1 or WP_002161281.1 or II3_RS22755 or WP_002161344.1)
   Rhea 24677; KEGG R00513; MetaNetX MNXR97041

11. cytidine kinase (GTP) (CYTDK2), EC 2.7.1.213, 2.7.1.48
   Cytidine + GTP → CMP + GDP + H+  (cytosol)
   Genes: II3_RS16305 or (WP_002161281.1 or II3_RS22755 or WP_002161344.1 or II3_RS22400 or WP_002015274.1)
   Rhea 28165; KEGG R00517; MetaNetX MNXR97042

12. Cytidylate Kinase (CMP) (CYTK1), EC 2.7.4.14, 2.7.4.25
   ATP + CMP ⇌ ADP + CDP  (cytosol)
   Genes: WP_002158601.1 or II3_RS04055
   Rhea 11603; KEGG R00512; MetaNetX MNXR97047

13. adenylate kinase (CTP) (ADK5)
   AMP + CTP ⇌ ADP + CDP  (cytosol)
   Genes: 1053219.3.2118_17.peg

14. Nucleoside-Diphosphate Kinase (ATP:CDP) (NDPK3), EC 2.7.4.6
   ATP + CDP ⇌ ADP + CTP  (cytosol)
   Genes: II3_RS03965 or WP_002064527.1
   Rhea 25240; KEGG R00570; MetaNetX MNXR101936

15. ribonucleoside-triphosphate reductase (CTP) (RNTR3), EC 1.17.4.2
   CTP + Reduced thioredoxin → dCTP + H2O + Oxidized thioredoxin  (cytosol)
   Genes: II3_RS20390 or WP_002160930.1
   KEGG R02022; MetaNetX MNXR104076

16. adenylate kinase (dCTP) (ADK8)
   AMP + dCTP ⇌ ADP + dCDP  (cytosol)
   Genes: 1053219.3.2118_17.peg

17. Cytidylate Kinase (dCMP) (CYTK2), EC 2.7.4.13, 2.7.4.14, 2.7.4.25
   ATP + dCMP ⇌ ADP + dCDP  (cytosol)
   Genes: II3_RS04055 or WP_002158601.1
   Rhea 25097; KEGG R01665; MetaNetX MNXR97053

18. Nucleoside-Diphosphate Kinase (ATP:dCDP) (NDPK7), EC 2.7.4.6
   ATP + dCDP ⇌ ADP + dCTP  (cytosol)
   Genes: II3_RS03965 or WP_002064527.1
   Rhea 27681; KEGG R02326; MetaNetX MNXR101939

19. Ribonucleoside-Diphosphate Reductase (CDP) (RNDR3), EC 1.17.4.1
   CDP + Reduced thioredoxin → dCDP + H2O + Oxidized thioredoxin  (cytosol)
   Genes: unknown gene and II3_RS04775 and II3_RS04790
   KEGG R02024; MetaNetX MNXR104064

20. Deoxyuridine Kinase (ATP:Deoxyuridine) (DURIK1), EC 2.7.1.145, 2.7.1.21
   ATP + Deoxyuridine → ADP + dUMP + H+  (cytosol)
   Genes: (WP_002016305.1 or II3_RS11830) or WP_002158654.1
   Rhea 28209; KEGG R02099; MetaNetX MNXR97817

21. Thymidylate Synthase (TMDS), EC 2.1.1.45
   dUMP + 5,10-Methylenetetrahydrofolate → 7,8-Dihydrofolate + dTMP  (cytosol)
   Genes: 1053219.3.216_20.peg
   KEGG R02101; MetaNetX MNXR104889

22. DTMP Kinase (DTMPK), EC 2.7.4.12, 2.7.4.13, 2.7.4.9
   ATP + dTMP → ADP + dTDP  (cytosol)
   Genes: II3_RS10880 or WP_002159643.1
   Rhea 13520; KEGG R02094; MetaNetX MNXR97804

23. adenylate kinase (dTTP) (ADK10)
   AMP + dTTP ⇌ ADP + dTDP  (cytosol)
   Genes: 1053219.3.2118_17.peg

24. Nucleoside-Diphosphate Kinase (ATP:dTDP) (NDPK4), EC 2.7.4.6
   ATP + dTDP ⇌ ADP + dTTP  (cytosol)
   Genes: II3_RS03965 or WP_002064527.1
   Rhea 27685; KEGG R02093; MetaNetX MNXR101937

25. ATP:dUMP Phosphotransferase (URIDK3), EC 3.2.1.18
   ATP + dUMP ⇌ ADP + dUDP  (cytosol)
   Genes: (II3_RS18890 or WP_001257739.1) or WP_002159643.1
   MetaNetX MNXR70065

26. adenylate kinase (dUTP) (ADK11)
   AMP + dUTP ⇌ ADP + dUDP  (cytosol)
   Genes: 1053219.3.2118_17.peg

27. Nucleoside-Diphosphate Kinase (ATP:dUDP) (NDPK6), EC 2.7.4.6
   ATP + dUDP ⇌ ADP + dUTP  (cytosol)
   Genes: II3_RS03965 or WP_002064527.1
   Rhea 28585; KEGG R02331; MetaNetX MNXR101938

28. Deoxyuridine Phosphorylase (DURIPP), EC 2.4.2.1, 2.4.2.2, 2.4.2.3, 2.4.2.4
   Deoxyuridine + phosphate ⇌ 2-Deoxy-D-ribose 1-phosphate + uracil  (cytosol)
   Genes: (II3_RS04215 or II3_RS13515 or II3_RS17815) or (II3_RS17820 or WP_002160604.1 or WP_002158325.1 or II3_RS02645) or (WP_002158622.1 or WP_001078443.1)
   Rhea 22827; KEGG R02484; MetaNetX MNXR97818

29. Inosine hydrolase (INSH), EC 3.2.2.8
   H2O + Inosine → Hypoxanthine + D-ribose  (cytosol)
   Genes: (II3_RS12775 or II3_RS20555 or II3_RS00320 or II3_RS23305 or II3_RS02665 or WP_002161446.1) or WP_002160263.1
   MetaNetX MNXR69281

30. hypoxanthine dehydrogenase (HXAND), EC 1.17.1.4
   H2O + Hypoxanthine + NAD+ → H+ + NADH + Xanthine  (cytosol)
   Genes: II3_RS22080 or II3_RS22085 or II3_RS22090
   Rhea 24673; KEGG R01768; MetaNetX MNXR100747

31. Purine-Nucleoside Phosphorylase (Xanthosine) (PUNP7), EC 2.4.2.-, 2.4.2.1
   phosphate + xanthosine ⇌ alpha-D-Ribose 1-phosphate + Xanthine  (cytosol)
   Genes: (II3_RS17815 or II3_RS13515 or II3_RS04215) or (WP_001078443.1 or WP_002158622.1)
   Rhea 27641; KEGG R02297; MetaNetX MNXR103349

32. Purine-Nucleoside Phosphorylase (Adenosine) (PUNP1), EC 2.4.2.1
   Adenosine + phosphate ⇌ Adenine + alpha-D-Ribose 1-phosphate  (cytosol)
   Genes: (II3_RS13515 or II3_RS04215 or II3_RS17815) or (WP_002158622.1 or WP_001078443.1)
   Rhea 27645; KEGG R01561; MetaNetX MNXR103343

33. adenine deaminase (ADD), EC 3.5.4.2
   Adenine + H2O + H+ → Hypoxanthine + Ammonium  (cytosol)
   Genes: WP_002161329.1 or II3_RS22665
   Rhea 23691; KEGG R01244; MetaNetX MNXR95443

34. Hypoxanthine:Oxygen Oxidoreductase (r0395), EC 1.17.3.2
   H2O + Hypoxanthine + O2 → Hydrogen peroxide + Xanthine  (cytosol)
   Genes: WP_002160930.1

35. Nucleoside-Diphosphate Kinase (ATP:GDP) (NDPK1), EC 2.7.4.6
   ATP + GDP ⇌ ADP + GTP  (cytosol)
   Genes: II3_RS03965 or WP_002064527.1
   Rhea 27689; KEGG R00330; MetaNetX MNXR96119

36. Nucleoside-Diphosphate Kinase (ATP:DIDP) (NDPK10), EC 2.7.4.6
   ATP + dIDP ⇌ ADP + dITP(4-)  (cytosol)
   Genes: WP_002064527.1
   Rhea 30942; KEGG R03530; MetaNetX MNXR101934

37. Nucleoside-Diphosphate Kinase (ATP:UDP) (NDPK2), EC 2.7.4.6
   ATP + UDP ⇌ ADP + UTP  (cytosol)
   Genes: 1053219.3.841_16.peg
   Rhea 25101; KEGG R00156; MetaNetX MNXR101935

38. CTP Synthase (NH3) (CTPS1), EC 6.3.4.2
   ATP + Ammonium + UTP → ADP + CTP + 2 H+ + phosphate  (cytosol)
   Genes: (II3_RS11790 or WP_002157853.1) or (II3_RS15095 or WP_002160237.1)
   Rhea 16600; KEGG R00571; MetaNetX MNXR96944

39. UTPcytidine 5-phosphotransferase (CYTDK4), EC 2.7.1.48
   Cytidine + UTP → CMP + H+ + UDP  (cytosol)
   Genes: II3_RS16305 or (WP_002161281.1 or II3_RS22755 or WP_002161344.1 or II3_RS22400 or WP_002015274.1)
   MetaNetX MNXR73672

40. ribonucleoside-triphosphate reductase (UTP) (RNTR4), EC 1.17.4.2
   Reduced thioredoxin + UTP → dUTP + H2O + Oxidized thioredoxin  (cytosol)
   Genes: II3_RS20390 or WP_002160930.1
   KEGG R02023; MetaNetX MNXR104079

41. Uridine triphosphate:AMP phosphotransferase (UTPATPT), EC 2.7.4.10
   AMP + UTP ⇌ ADP + UDP  (cytosol)
   Genes: 1053219.3.2118_17.peg
   MetaNetX MNXR73615

42. ATP:nucleoside-phosphate phosphotransferase (NPPH)
   ATP + Nucleoside phosphate ⇌ ADP + Nucleoside diphosphate  (cytosol)
   Genes: WP_001257739.1 or II3_RS18890

43. NTP phosphohydrolase (NTPPH)
   H2O + Nucleoside triphosphate ⇌ H+ + Nucleoside diphosphate + phosphate  (cytosol)
   Genes: WP_002160328.1

44. 5-Nucleotidase (AMP) (NTD7), EC 3.1.3.5
   AMP + H2O → Adenosine + phosphate  (cytosol)
   Genes: II3_RS17745
   Rhea 29378; KEGG R00183; MetaNetX MNXR102037

45. Adenosine Kinase (ADNK1), EC 2.7.1.20, 2.7.1.74
   Adenosine + ATP → ADP + AMP + H+  (cytosol)
   Genes: WP_002160265.1 or II3_RS15310
   Rhea 20827; KEGG R00185; MetaNetX MNXR95456

46. Ribonucleoside-Diphosphate Reductase (ADP) (RNDR1), EC 1.17.4.1
   ADP + Reduced thioredoxin → dADP + H2O + Oxidized thioredoxin  (cytosol)
   Genes: unknown gene and II3_RS04775 and II3_RS04790
   KEGG R02017; MetaNetX MNXR104060

47. adenylate kinase (dATP) (ADK7)
   AMP + dATP ⇌ ADP + dADP  (cytosol)
   Genes: 1053219.3.2118_17.peg

48. guanylate kinase (GMPdATP) (GK2), EC 2.7.4.8
   dATP + GMP ⇌ dADP + GDP  (cytosol)
   Genes: II3_RS18890 or WP_001257739.1
   MetaNetX MNXR69139

49. Nucleoside-Diphosphate Kinase (ATP:dADP) (NDPK8), EC 2.7.4.6
   ATP + dADP ⇌ ADP + dATP  (cytosol)
   Genes: II3_RS03965 or WP_002064527.1
   Rhea 27677; KEGG R01137; MetaNetX MNXR101940

50. ATP:AMP Phosphotransferase Ec:2.7.4.11 (r0345)
   ATP + dAMP(2-) ⇌ ADP + dADP  (cytosol)
   Genes: II3_RS10360 or WP_002091536.1
   MetaNetX MNXR68634

51. Ribonucleoside-Diphosphate Reductase (GDP) (RNDR2), EC 1.17.4.1
   GDP + Reduced thioredoxin → dGDP + H2O + Oxidized thioredoxin  (cytosol)
   Genes: unknown gene and II3_RS04790 and II3_RS04775
   KEGG R02019; MetaNetX MNXR104062

52. adenylate kinase (dGTP) (ADK9)
   AMP + dGTP ⇌ ADP + dGDP  (cytosol)
   Genes: 1053219.3.2118_17.peg

53. Deoxyguanylate Kinase (dGMP:ATP) (DGK1), EC 2.7.4.12, 2.7.4.13, 2.7.4.8
   ATP + dGMP ⇌ ADP + dGDP  (cytosol)
   Genes: (WP_001257739.1 or II3_RS18890) or (II3_RS18890 or WP_001257739.1)
   Rhea 12700; KEGG R02090; MetaNetX MNXR97320

54. Nucleoside-Diphosphate Kinase (ATP:dGDP) (NDPK5), EC 2.7.4.6
   ATP + dGDP ⇌ ADP + dGTP  (cytosol)
   Genes: II3_RS03965 or WP_002064527.1
   Rhea 27693; KEGG R01857; MetaNetX MNXR96118

55. Nucleoside triphosphate tripolyhydrolase (NTPTP1), EC 3.1.5.1
   dGTP + H2O → Deoxyguanosine + triphosphate(5-)  (cytosol)
   Genes: II3_RS23545
   MetaNetX MNXR69563

56. ATP:Deoxyguanosine 5-Phosphotransferase (r0456), EC 2.7.1.113
   ATP + Deoxyguanosine → ADP + dGMP + H+  (cytosol)
   Genes: ((II3_RS10935 or II3_RS10930) and (II3_RS10935 or II3_RS10930 or WP_002159650.1)) or (WP_002159650.1 or II3_RS10930 or II3_RS10935)
   MetaNetX MNXR1527

57. 5-Nucleotidase (dGMP) (NTD8), EC 3.1.3.5, 3.1.3.89
   dGMP + H2O → Deoxyguanosine + phosphate  (cytosol)
   Genes: II3_RS17745
   Rhea 29382; KEGG R01968; MetaNetX MNXR102038

58. adenylate kinase (Inorganic triphosphate) (ADK2), EC 2.7.4.3
   AMP + triphosphate(5-) ⇌ ADP + Diphosphate  (cytosol)
   Genes: II3_RS10360 or WP_002091536.1
   MetaNetX MNXR480

59. Ribonucleoside-Diphosphate Reductase (UDP) (RNDR4), EC 1.17.4.1
   Reduced thioredoxin + UDP → dUDP + H2O + Oxidized thioredoxin  (cytosol)
   Genes: unknown gene and II3_RS04775 and II3_RS04790
   KEGG R02018; MetaNetX MNXR104066

60. ribonucleoside-triphosphate reductase (ATP) (RNTR1), EC 1.17.4.2
   ATP + Reduced thioredoxin → dATP + H2O + Oxidized thioredoxin  (cytosol)
   Genes: II3_RS20390 or WP_002160930.1
   KEGG R02014; MetaNetX MNXR104070

61. ribonucleoside-triphosphate reductase (GTP) (RNTR2), EC 1.17.4.2
   GTP + Reduced thioredoxin → dGTP + H2O + Oxidized thioredoxin  (cytosol)
   Genes: II3_RS20390 or WP_002160930.1
   KEGG R02020; MetaNetX MNXR104073

62. Sulfate Adenylyltransferase (SADT), EC 2.7.7.4
   ATP + H+ + sulfate → 5-adenylyl sulfate(2-) + Diphosphate  (cytosol)
   Genes: 1053219.3.1598_11.peg or 1053219.3.1600_4.peg
   KEGG R00529; MetaNetX MNXR104240

63. Adenylyl-Sulfate Kinase (ADSK), EC 2.7.1.25
   5-adenylyl sulfate(2-) + ATP → ADP + H+ + Phosphoadenosine phosphosulfate  (cytosol)
   Genes: 1053219.3.936.peg
   Rhea 24155; KEGG R00509; MetaNetX MNXR95159

64. Thymidine Kinase (ATP:Thymidine) (TMDK1), EC 2.7.1.145, 2.7.1.21
   ATP + Thymidine → ADP + dTMP + H+  (cytosol)
   Genes: (WP_002016305.1 or II3_RS11830) or WP_002158654.1
   KEGG R01567; MetaNetX MNXR104885

65. UMP Kinase (UMPK), EC 2.7.4.14, 2.7.4.22, 2.7.4.4
   ATP + UMP ⇌ ADP + UDP  (cytosol)
   Genes: (WP_002091536.1 or II3_RS10360) or (WP_001257739.1 or II3_RS18890)
   KEGG R00158; MetaNetX MNXR105118

66. Adenylosuccinate Synthase (ADSS), EC 6.3.4.4
   L-aspartate + GTP + IMP → N6-(1,2-Dicarboxyethyl)-AMP + GDP + 2 H+ + phosphate  (cytosol)
   Genes: 1053219.3.2266.peg
   Rhea 15756; KEGG R01135; MetaNetX MNXR95495

67. ITPcytidine 5-phosphotransferase (CYTDK3), EC 2.7.4.14
   Cytidine + ITP(3-) → CMP + H+ + IDP(3-)  (cytosol)
   Genes: II3_RS04055 or WP_002158601.1
   MetaNetX MNXR73711

68. Nucleoside-Diphosphate Kinase (ATP:IDP) (NDPK9), EC 2.7.4.6
   ATP + IDP(3-) ⇌ ADP + ITP(3-)  (cytosol)
   Genes: II3_RS03965 or WP_002064527.1
   Rhea 30350; KEGG R00722; MetaNetX MNXR101941

69. Deoxyadenosine Kinase (DADNK), EC 2.7.1.145, 2.7.1.74, 2.7.1.76
   ATP + 2-deoxyadenosine → ADP + dAMP(2-) + H+  (cytosol)
   Genes: (II3_RS10930 or II3_RS10935) and (WP_002159650.1 or II3_RS10935 or II3_RS10930)
   Rhea 23455; KEGG R02089; MetaNetX MNXR97079

70. 5-Nucleotidase (dAMP) (NTD6), EC 3.1.3.5, 3.1.3.89
   dAMP(2-) + H2O → 2-deoxyadenosine + phosphate  (cytosol)
   Genes: II3_RS17745
   Rhea 29374; KEGG R02088; MetaNetX MNXR102036

71. Guanylate Kinase (GMP:ATP) (GK1), EC 2.7.4.8
   ATP + GMP ⇌ ADP + GDP  (cytosol)
   Genes: (WP_001257739.1 or II3_RS18890) or (II3_RS18890 or WP_001257739.1)
   Rhea 20783; KEGG R00332; MetaNetX MNXR100144

72. GMP Reductase (GMPR), EC 1.7.1.7
   GMP + 2 H+ + NADPH → IMP + NADP+ + Ammonium  (cytosol)
   Genes: 1053219.3.2277.peg
   Rhea 17188; KEGG R01134; MetaNetX MNXR100382

73. IMP Dehydrogenase (IMPD), EC 1.1.1.205
   H2O + IMP + NAD+ → H+ + NADH + Xanthosine 5-phosphate  (cytosol)
   Genes: 1053219.3.1995_19.peg
   Rhea 11711; KEGG R01130; MetaNetX MNXR100830

74. GMP Synthase (GMPS2), EC 6.3.5.2
   ATP + L-glutamine + H2O + Xanthosine 5-phosphate → AMP + L-glutamate + GMP + 2 H+ + Diphosphate  (cytosol)
   Genes: 1053219.3.2236_17.peg or 1053219.3.5577_17.peg
   Rhea 11683; KEGG R01231; MetaNetX MNXR100384

75. 5-Nucleotidase (GMP) (NTD9), EC 3.1.3.5
   GMP + H2O → Guanosine + phosphate  (cytosol)
   Genes: II3_RS17745
   Rhea 27717; KEGG R01227; MetaNetX MNXR100381

76. Guanosine ribohydrolase (GNNUC), EC 3.2.2.1
   Guanosine + H2O → Guanine + D-ribose  (cytosol)
   Genes: II3_RS20555 or II3_RS12775 or II3_RS00320 or WP_002161446.1 or II3_RS02665 or II3_RS23305
   MetaNetX MNXR69180

77. Guanosine Aminohydrolase (r1384), EC 3.5.4.15
   Guanosine + H2O + H+ ⇌ Ammonium + xanthosine  (cytosol)
   Genes: WP_002158666.1 or II3_RS04470
   KEGG R02145; MetaNetX MNXR105466

78. Xanthosine hydrolase (XTSNH), EC 3.2.2.8
   H2O + xanthosine → D-ribose + Xanthine  (cytosol)
   Genes: II3_RS02665 or II3_RS23305 or WP_002161446.1 or II3_RS00320 or II3_RS20555 or II3_RS12775
   MetaNetX MNXR70077

79. 5-Nucleotidase (XMP) (NTD10), EC 3.1.3.5
   H2O + Xanthosine 5-phosphate → phosphate + xanthosine  (cytosol)
   Genes: II3_RS17745
   Rhea 28533; KEGG R02719; MetaNetX MNXR102029

Genes: WP_002161669.1, WP_002160580.1, II3_RS17625, II3_RS02745, II3_RS19975, WP_002160865.1, WP_002158345.1, II3_RS24605, WP_002161329.1, II3_RS22665, 1053219.3.2118_17.peg, II3_RS10360, WP_002091536.1, II3_RS05650, WP_002160265.1, II3_RS15310, II3_RS17775, WP_002158159.1, WP_002014941.1, 1053219.3.936.peg, 1053219.3.2266.peg, II3_RS11790, WP_002157853.1, II3_RS15095, WP_002160237.1, II3_RS16305, II3_RS22400, WP_002015274.1, WP_002161281.1, II3_RS22755, WP_002161344.1, II3_RS04055, WP_002158601.1, II3_RS10930, II3_RS10935, WP_002159650.1, WP_001257739.1, II3_RS18890, II3_RS10880, WP_002159643.1, WP_002016305.1, II3_RS11830, WP_002158654.1, II3_RS04215, II3_RS13515, II3_RS17815, II3_RS17820, WP_002160604.1, WP_002158325.1, II3_RS02645, WP_002158622.1, WP_001078443.1, 1053219.3.2277.peg, 1053219.3.2236_17.peg, 1053219.3.5577_17.peg, II3_RS20555, II3_RS12775, II3_RS00320, WP_002161446.1, II3_RS02665, II3_RS23305, II3_RS22080, II3_RS22085, II3_RS22090, 1053219.3.1995_19.peg, WP_002160263.1, II3_RS03965, WP_002064527.1, 1053219.3.841_16.peg, II3_RS17745, WP_002160328.1, II3_RS23545, II3_RS04775, II3_RS04790, II3_RS20390, WP_002160930.1, 1053219.3.1598_11.peg, 1053219.3.1600_4.peg, 1053219.3.216_20.peg, WP_002158666.1, II3_RS04470